A KEGG organism pathway
Organism: Caulobacter vibrioides CB15 (Prokaryotes > Bacteria > Alphaproteobacteria > Caulobacter)
Genes are placed on KEGG's reference pathway by orthology. The organism may not use every step.

Reactions:
* L-Tryptophan => L-Formylkynurenine. L-Tryptophan + Oxygen <=> L-Formylkynurenine (R00678, EC 1.13.11.11). Catalysed by tryptophan 2,3-dioxygenase: CC_2886.
* 3-Hydroxyanthranilate => Cinnavalininate. 2 3-Hydroxyanthranilate + 4 Oxygen <=> Cinnavalininate + 2 Superoxide + 2 Hydrogen peroxide + 2 H+ (R02670, EC 1.11.1.21). Catalysed by catalase-peroxidase: CC_3043.
* Indole-3-acetaldehyde => Indole-3-acetate. Indole-3-acetaldehyde + NAD+ + H2O <=> Indole-3-acetate + NADH + H+ (R02678, EC 1.2.1.3). Catalysed by aldehyde dehydrogenase (NAD+): CC_0419.
* (Indol-3-yl)acetamide => Indole-3-acetate. (Indol-3-yl)acetamide + H2O <=> Indole-3-acetate + Ammonia (R03096, EC 3.5.1.4). Catalysed by amidase: CC_2473, CC_1323.
* 3-Hydroxykynurenamine => 4,8-Dihydroxyquinoline. 3-Hydroxykynurenamine + Oxygen <=> 4,8-Dihydroxyquinoline + Ammonia + Hydrogen peroxide (R04907, EC 1.4.3.4). Catalysed by monoamine oxidase: CC_2793.
* 2-Oxoadipate => Glutaryl-CoA. 2-Oxoadipate + CoA + NAD+ <=> Glutaryl-CoA + CO2 + NADH + H+ (R01933, EC 1.2.1.-). Catalysed by dihydrolipoyl dehydrogenase: CC_1731, CC_0342; 2-oxoglutarate dehydrogenase E2 component (dihydrolipoamide succinyltransferase): CC_0340.
* Crotonoyl-CoA => (S)-3-Hydroxybutanoyl-CoA. (S)-3-Hydroxybutanoyl-CoA <=> Crotonoyl-CoA + H2O (R03026, EC 4.2.1.17). Catalysed by 3-hydroxyacyl-CoA dehydrogenase / enoyl-CoA hydratase / 3-hydroxybutyryl-CoA epimerase: CC_0076.
* (S)-3-Hydroxybutanoyl-CoA => Acetoacetyl-CoA. (S)-3-Hydroxybutanoyl-CoA + NAD+ <=> Acetoacetyl-CoA + NADH + H+ (R01975, EC 1.1.1.35). Catalysed by 3-hydroxyacyl-CoA dehydrogenase / enoyl-CoA hydratase / 3-hydroxybutyryl-CoA epimerase: CC_0076.
* Acetoacetyl-CoA => Acetyl-CoA. 2 Acetyl-CoA <=> CoA + Acetoacetyl-CoA (R00238, EC 2.3.1.9). Catalysed by acetyl-CoA C-acetyltransferase: CC_0894, CC_3462, CC_0510, CC_0265, CC_1967, CC_0779, CC_3111, CC_0077, CC_1432.
* 5-Hydroxykynurenamine => 4,6-Dihydroxyquinoline. 5-Hydroxykynurenamine + H2O + Oxygen <=> 4,6-Dihydroxyquinoline + Ammonia + Hydrogen peroxide + H2O (R04908, EC 1.4.3.4). Catalysed by monoamine oxidase: CC_2793.
* Serotonin => 5-Hydroxyindoleacetaldehyde. Serotonin + H2O + Oxygen <=> 5-Hydroxyindoleacetaldehyde + Ammonia + Hydrogen peroxide (R02908, EC 1.4.3.4). Catalysed by monoamine oxidase: CC_2793.
* 5-Hydroxyindoleacetaldehyde => 5-Hydroxyindoleacetate. 5-Hydroxyindoleacetaldehyde + NAD+ + H2O <=> 5-Hydroxyindoleacetate + H+ + NADH (R04903, EC 1.2.1.3). Catalysed by aldehyde dehydrogenase (NAD+): CC_0419.
* Tryptamine => Indole-3-acetaldehyde. Tryptamine + H2O + Oxygen <=> Indole-3-acetaldehyde + Ammonia + Hydrogen peroxide (R02173, EC 1.4.3.4). Catalysed by monoamine oxidase: CC_2793.

This pathway is Tryptophan metabolism - Caulobacter vibrioides CB15.
KEGG pathway ccr00380
Class: Metabolism > Amino acid metabolism
